MetaCyc:photorespiration I in an organism or community that the file does not name
Subsystem of Model Exported from COBRA Toolbox (emilpaulitz/PCM), a genome-scale metabolic model of an organism or community that the file does not name. It holds 3 reactions and 7 genes.

1. RuBisCO (RBO_h), EC 4.1.1.39
   O2, oxygen + Ribulose 1,5-bisphosphate + 3 rubisco carboxylation/oxygenation constraint -> 2 H+, proton + 3-Phosphoglycerate + 2-Phosphoglycolate  (chloroplast)
   Genes: ((lcl_NC_062967.1_prot_XP_047970546.1_9495 or rbcL_GeneID:54110977_ribulose) and At1g67090) or ((lcl_NC_062967.1_prot_XP_047970546.1_9495 or rbcL_GeneID:54110977_ribulose) and At5g38410) or ((lcl_NC_062967.1_prot_XP_047970546.1_9495 or rbcL_GeneID:54110977_ribulose) and At5g38420) or ((lcl_NC_062967.1_prot_XP_047970546.1_9495 or rbcL_GeneID:54110977_ribulose) and At5g38430)

2. 2-phosphoglycolate phosphohydrolase (R01334), EC 3.1.3.18
   H2O, water + 2-Phosphoglycolate -> Orthophosphate + Glycolate  (chloroplast)
   Genes: lcl_NC_062965.1_prot_XP_047968738.1_3137

3. D-glycerate:NAD+ 2-oxidoreductase (R01388), EC 1.1.1.26, 1.1.1.29, 1.1.1.81
   NAD+ + Glycerate <-> NADH + Hydroxypyruvate  (chloroplast)
   Note: Imported from aragem model, gpr from Uniprot

Genes: lcl_NC_062965.1_prot_XP_047968738.1_3137, lcl_NC_062967.1_prot_XP_047970546.1_9495, rbcL_GeneID:54110977_ribulose, At1g67090, At5g38410, At5g38420, At5g38430